Organism: Bacteroides stercoris ATCC 43183
Category: Metabolite Pathway / Metabolic
Propagated by homology from SMP0001045

## Description
Phospholipids are membrane components in E. coli. The major phospholipids of E. coli are phosphatidylethanolamine, phosphatidylglycerol, and cardiolipin. All phospholipids contain sn-glycerol-3-phosphate esterified with fatty acids at the sn-1 and sn-2 positions. The reaction starts from a glycerone phosphate (dihydroxyacetone phosphate) produced in glycolysis. The glycerone phosphate is transformed into an sn-glycerol 3-phosphate (glycerol 3 phosphate) by NADPH-driven glycerol-3-phosphate dehydrogenase. sn-Glycerol 3-phosphate is transformed to a 1-acyl-sn-glycerol 3-phosphate (lysophosphatidic acid). This can be achieved by an sn-glycerol-3-phosphate acyltransferase that interacts either with a long-chain acyl-CoA or with an acyl-[acp]. The 1-acyl-sn-glycerol 3-phosphate is transformed into a 1,2-diacyl-sn-glycerol 3-phosphate (phosphatidic acid) through a 1-acylglycerol-3-phosphate O-acyltransferase. This compound is then converted into a CPD-diacylglycerol through a CTP phosphatidate cytididyltransferase. CPD-diacylglycerol can be transformed either into an L-1-phosphatidylserine or an L-1-phosphatidylglycerol-phosphate through a phosphatidylserine synthase or a phosphatidylglycerophosphate synthase, respectively. The L-1-phosphatidylserine transforms into L-1-phosphatidylethanolamine through a phosphatidylserine decarboxylase. On the other hand, L-1-phosphatidylglycerol-phosphate gets transformed into an L-1-phosphatidyl-glycerol through a phosphatidylglycerophosphatase. These 2 products combine to produce a cardiolipin and an ethanolamine. The L-1 phosphatidyl-glycerol can also interact with cardiolipin synthase resulting in a glycerol and a cardiolipin.

## Reactions among these elements
1. PG(14:0/17:0cycw7) + PG(14:0/15:0cycw5) => Glycerol + CL(14:0/15:0cycw5/14:0/17:0cycw7); catalyst: cardiolipin synthase

## Proteins
Glycerol-3-phosphate dehydrogenase; Histidine kinase; 1-acyl-sn-glycerol-3-phosphate acyltransferase; Phosphatidate cytidylyltransferase; Cardiolipin synthase; CDP-diacylglycerol--serine O-phosphatidyltransferase; Phosphatidylglycerophosphatase A; Pyruvate dehydrogenase

## Genes in the diagram
BACSTE_03222, BACSTE_03340, BACSTE_01788, cdsA, BACSTE_03139, BACSTE_00492, BACSTE_03410, BACSTE_01699, pgpA, BACSTE_03381

## Metabolites
9,10-Methylenetetradecanoyl-CoA; acyl-[acp] ; a holo-[acyl-carrier protein]; Carbon dioxide; CDP-DG(14:0/15:0cycw5); CDP-DG(14:0/17:0cycw7); CL(14:0/15:0cycw5/14:0/17:0cycw7); Coenzyme A; Cytidine monophosphate; Cytidine triphosphate; Dihydroxyacetone phosphate; Ethanolamine; Glycerol; Glycerol 3-phosphate; Hydrogen Ion; L-Serine; LysoPA(14:0/0:0); NADP; NADPH; PA(14:0/15:0cycw5); PE(14:0/15:0cycw5); PG(14:0/15:0cycw5); PG(14:0/17:0cycw7); PGP(14:0/17:0cycw7); Phosphate; Protein; PS(14:0/15:0cycw5); Pyrophosphate; Tetradecanoyl-CoA ; Water

Pathway: Phospholipid Biosynthesis CL(14:0/15:0cycw5/14:0/17:0cycw7) (SMP0647207)